Cardiolipin Biosynthesis CL(15:0/i-15:0/i-22:0/25:0) (SMP0301123)

Organism: Mus musculus
Category: Metabolite Pathway / Metabolic

Summary
Cardiolipin (CL) is an important component of the inner mitochondrial membrane where it constitutes about 20% of the total lipid composition. It is essential for the optimal function of numerous enzymes that are involved in mitochondrial energy metabolism (Wikipedia). Cardiolipin biosynthesis occurs mainly in the mitochondria, but there also exists an alternative synthesis route for CDP-diacylglycerol that takes place in the endoplasmic reticulum. This second route may supplement this pathway. All membrane-localized enzymes are coloured dark green in the image. First, dihydroxyacetone phosphate (or glycerone phosphate) from glycolysis is used by the cytosolic enzyme glycerol-3-phosphate dehydrogenase [NAD(+)] to synthesize sn-glycerol 3-phosphate. Second, the mitochondrial outer membrane enzyme glycerol-3-phosphate acyltransferase esterifies an acyl-group to the sn-1 position of sn-glycerol 3-phosphate to form 1-acyl-sn-glycerol 3-phosphate (lysophosphatidic acid or LPA). Third, the enzyme 1-acyl-sn-glycerol-3-phosphate acyltransferase converts LPA into phosphatidic acid (PA or 1,2-diacyl-sn-glycerol 3-phosphate) by esterifying an acyl-group to the sn-2 position of the glycerol backbone. PA is then transferred to the inner mitochondrial membrane to continue cardiolipin synthesis. Fourth, magnesium-dependent phosphatidate cytidylyltransferase catalyzes the conversion of PA into CDP-diacylglycerol. Fifth, CDP-diacylglycerol--glycerol-3-phosphate 3-phosphatidyltransferase synthesizes phosphatidylglycerophosphate (PGP). Sixth, phosphatidylglycerophosphatase and protein-tyrosine phosphatase dephosphorylates PGP to form phosphatidylglycerol (PG). Last, cardiolipin synthase catalyzes the synthesis of cardiolipin by transferring a phosphatidyl group from a second CDP-diacylglycerol to PG. It requires a divalent metal cation cofactor.

References
PMID 3027100, PMID 3755721, PMID 3015943, PMID 1721057, PMID 16682971, PMID 16141072